One subsystem of GCF_027687515.1 (pascalaldo/bigg_models_data), a genome-scale metabolic model of an organism or community that the file does not name: 19 reactions and 7 genes.
The model file names no subsystems; reactions are grouped by the subsystem or pathway that their identifiers have in BiGG, VMH, KEGG or MetaCyc, so a group may be only a fragment of its pathway.

- DATP + Uridine -> DADP + H+ + UMP in the cytosol. DATP:uridine 5'-phosphotransferase (EC 2.7.1.48), encoded by CLOINNGCF_027687515_16555.
- DCMP + H2O + H+ -> DUMP + Ammonium in the cytosol. DCMP deaminase (EC 3.5.4.12), encoded by CLOINNGCF_027687515_10750 or CLOINNGCF_027687515_15210.
- DGTP + Uridine -> DGDP + H+ + UMP in the cytosol. DGTP:uridine 5'-phosphotransferase (EC 2.7.1.48), encoded by CLOINNGCF_027687515_16555.
- DTTP + Uridine -> DTDP + H+ + UMP in the cytosol. DTTP:uridine 5'-phosphotransferase (EC 2.7.1.48), encoded by CLOINNGCF_027687515_16555.
- Cytosine + Alpha-D-Ribose 1-phosphate <-> Cytidine + Phosphate in the cytosol. Pyrimidine-nucleoside phosphorylase (cytosine) (EC 2.4.2.2), encoded by CLOINNGCF_027687515_08670.
- Cytidine + DATP -> CMP + DADP + H+ in the cytosol. DATP:cytidine 5'-phosphotransferase (EC 2.7.1.48), encoded by CLOINNGCF_027687515_16555.
- Cytidine + DCTP -> CMP + DCDP + H+ in the cytosol. DCTP:cytidine 5'-phosphotransferase (EC 2.7.1.48), encoded by CLOINNGCF_027687515_16555.
- Cytidine + DGTP -> CMP + DGDP + H+ in the cytosol. DGTP:cytidine 5'-phosphotransferase (EC 2.7.1.48), encoded by CLOINNGCF_027687515_16555.
- Cytidine + DTTP -> CMP + DTDP + H+ in the cytosol. DTTP:cytidine 5'-phosphotransferase (EC 2.7.1.48), encoded by CLOINNGCF_027687515_16555.
- Cytidine + DUTP <-> CMP + DUDP + H+ in the cytosol. DUTP:cytidine 5'-phosphotransferase (EC 2.7.1.48), encoded by CLOINNGCF_027687515_16555.
- Cytidine + ITP -> CMP + H+ + IDP in the cytosol. ITP:cytidine 5'-phosphotransferase (EC 2.7.1.48), encoded by CLOINNGCF_027687515_06225 or CLOINNGCF_027687515_16555.
- H+ + IDP + Phosphoenolpyruvate -> ITP + Pyruvate in the cytosol. Pyruvate kinase(5) (EC 2.7.1.40), encoded by CLOINNGCF_027687515_02165.
- ITP + Uridine -> H+ + IDP + UMP in the cytosol. Uridine kinase (ITP:Uridine) (EC 2.7.1.48), encoded by CLOINNGCF_027687515_06225 or CLOINNGCF_027687515_16555.
- Cytidine + UTP -> CMP + H+ + UDP in the cytosol. UTP:cytidine 5'-phosphotransferase (EC 2.7.1.48), encoded by CLOINNGCF_027687515_16555.
- CTP + Reduced FMN -> DCTP + FMN C17H19N4O9P + H2O in the cytosol. RNTR3_2, encoded by CLOINNGCF_027687515_00190.
- DCTP + Uridine -> DCDP + H+ + UMP in the cytosol. DCTP:uridine 5'-phosphotransferase (EC 2.7.1.48), encoded by CLOINNGCF_027687515_16555.
- Reduced FMN + UTP -> DUTP + FMN C17H19N4O9P + H2O in the cytosol. RNTR4_2, encoded by CLOINNGCF_027687515_00190.
- DUTP + Uridine -> DUDP + H+ + UMP in the cytosol. DUTP:uridine 5'-phosphotransferase (EC 2.7.1.48), encoded by CLOINNGCF_027687515_16555.
- Uridine + UTP -> H+ + UDP + UMP in the cytosol. UTP:uridine 5'-phosphotransferase (EC 2.7.1.48), encoded by CLOINNGCF_027687515_16555.

Genes: CLOINNGCF_027687515_16555, CLOINNGCF_027687515_10750, CLOINNGCF_027687515_15210, CLOINNGCF_027687515_06225, CLOINNGCF_027687515_02165, CLOINNGCF_027687515_08670, CLOINNGCF_027687515_00190

Subsystem: Pyrimidine metabolism